Histidine metabolism in Ruminococcaceae nov ERR2221149
Subsystem of AGORA2 Ruminococcaceae nov ERR2221149, a genome-scale metabolic model of Ruminococcaceae nov ERR2221149, version 2.01. It holds 10 reactions and 10 genes.

1. ATP phosphoribosyltransferase (ATPPRT), EC 2.4.2.17
   ATP + 5-Phospho-alpha-D-ribose 1-diphosphate => Diphosphate + 1-(5-Phosphoribosyl)-ATP  (cytosol)
   Genes: ERR2221149.contigs.RAST.CDS.1901 or (ERR2221149.contigs.RAST.CDS.1902 and unknown gene)

2. phosphoribosyl-ATP pyrophosphatase (PRATPP), EC 3.6.1.31
   H2O + 1-(5-Phosphoribosyl)-ATP => H+ + Diphosphate + 1-(5-Phosphoribosyl)-AMP  (cytosol)
   Genes: ERR2221149.contigs.RAST.CDS.1894 and ERR2221149.contigs.RAST.CDS.1894

3. phosphoribosyl-AMP cyclohydrolase (PRAMPC), EC 3.5.4.19
   H2O + 1-(5-Phosphoribosyl)-AMP => 1-(5-Phosphoribosyl)-5-[(5-phosphoribosylamino)methylideneamino]imidazole-4-carboxamide  (cytosol)
   Genes: ERR2221149.contigs.RAST.CDS.1894 and ERR2221149.contigs.RAST.CDS.1894

4. 1-(5-phosphoribosyl)-5-[(5-phosphoribosylamino)methylideneamino)imidazole-4-carboxamide isomerase (PRMICI), EC 5.3.1.16
   1-(5-Phosphoribosyl)-5-[(5-phosphoribosylamino)methylideneamino]imidazole-4-carboxamide <=> 5-[(5-phospho-1-deoxyribulos-1-ylamino)methylideneamino]-1-(5-phosphoribosyl)imidazole-4-carboxamide  (cytosol)
   Genes: ERR2221149.contigs.RAST.CDS.1896

5. Imidazole-glycerol-3-phosphate synthase (IG3PS), EC 2.4.2.-
   L-glutamine + 5-[(5-phospho-1-deoxyribulos-1-ylamino)methylideneamino]-1-(5-phosphoribosyl)imidazole-4-carboxamide => 5-Amino-1-(5-Phospho-D-ribosyl)imidazole-4-carboxamide + D-erythro-1-(Imidazol-4-yl)glycerol 3-phosphate + L-glutamate + H+  (cytosol)
   Genes: ERR2221149.contigs.RAST.CDS.1897 and ERR2221149.contigs.RAST.CDS.1895

6. imidazoleglycerol-phosphate dehydratase (IGPDH), EC 4.2.1.19
   D-erythro-1-(Imidazol-4-yl)glycerol 3-phosphate => H2O + 3-(Imidazol-4-yl)-2-oxopropyl phosphate  (cytosol)
   Genes: ERR2221149.contigs.RAST.CDS.1898

7. Histidinol-phosphate aminotransferase (EC 2.6.1.9) (HSTPTr)
   2-Oxoglutarate + L-Histidinol phosphate <=> L-glutamate + 3-(Imidazol-4-yl)-2-oxopropyl phosphate  (cytosol)
   Genes: ERR2221149.contigs.RAST.CDS.1899 and unknown gene

8. histidinol-phosphatase (HISTP), EC 3.1.3.15
   H2O + L-Histidinol phosphate => L-Histidinol + phosphate  (cytosol)
   Genes: ERR2221149.contigs.RAST.CDS.1893

9. L-histidinol:NAD+ oxidoreductase (HISTDOX)
   L-Histidinol + NAD+ <=> H+ + L-Histidinal + NADH  (cytosol)
   Genes: ERR2221149.contigs.RAST.CDS.1900

10. L-histidinal:NAD+ oxidoreductase (HISTLOX)
   H2O + L-Histidinal + NAD+ => 2 H+ + L-histidine + NADH  (cytosol)
   Genes: ERR2221149.contigs.RAST.CDS.1900

Genes: ERR2221149.contigs.RAST.CDS.1901, ERR2221149.contigs.RAST.CDS.1902, ERR2221149.contigs.RAST.CDS.1900, ERR2221149.contigs.RAST.CDS.1893, ERR2221149.contigs.RAST.CDS.1899, ERR2221149.contigs.RAST.CDS.1897, ERR2221149.contigs.RAST.CDS.1895, ERR2221149.contigs.RAST.CDS.1898, ERR2221149.contigs.RAST.CDS.1894, ERR2221149.contigs.RAST.CDS.1896